Pathway: Microbial metabolism in diverse environments - Blautia pseudococcoides (part 2 of 2)
KEGG pathway byl01120
Organism: Blautia pseudococcoides (Prokaryotes > Bacteria > Clostridia > Blautia)
Projected from a reference pathway through KEGG orthologs, so not all of it need apply to this organism.

## Further reactions
  Glycolate <=> Glyoxylate. Glycolate + NAD+ <=> Glyoxylate + NADH + H+ (R00717, EC 1.1.1.29). Catalysed by glycerate dehydrogenase: A4V09_12475, A4V09_19210.
  Pyruvate <=> Phosphoenolpyruvate. ATP + Pyruvate <=> ADP + Phosphoenolpyruvate (R00200, EC 2.7.1.40). Catalysed by pyruvate kinase: A4V09_12325.
  Phosphonoacetaldehyde <=> Acetaldehyde. Phosphonoacetaldehyde + H2O <=> Acetaldehyde + Orthophosphate (R00747, EC 3.11.1.1). Catalysed by phosphonoacetaldehyde hydrolase: A4V09_20275.
  Pyruvate <=> Acetyl-CoA. Acetyl-CoA + Formate <=> CoA + Pyruvate (R00212, EC 2.3.1.54). Catalysed by formate C-acetyltransferase: A4V09_09055, A4V09_09095.
  L-Glutamate <=> L-Glutamine. 2 L-Glutamate + NADP+ <=> L-Glutamine + 2-Oxoglutarate + NADPH + H+ (R00114, EC 1.4.1.13). Catalysed by glutamate synthase (NADPH) large chain: A4V09_20070; glutamate synthase (NADPH) small chain: A4V09_07710, A4V09_20075.
  L-Glutamate <=> 2-Oxoglutarate. L-Glutamate + NAD+ + H2O <=> 2-Oxoglutarate + Ammonia + NADH + H+ (R00243, EC 1.4.1.3). Catalysed by glutamate dehydrogenase (NAD(P)+): A4V09_12840.
  L-Glutamyl-tRNA(Glu) <=> (S)-4-Amino-5-oxopentanoate. L-Glutamyl-tRNA(Glu) + NADPH + H+ <=> (S)-4-Amino-5-oxopentanoate + tRNA(Glu) + NADP+ (R04109, EC 1.2.1.70). Catalysed by glutamyl-tRNA reductase: A4V09_05630.
  (S)-4-Amino-5-oxopentanoate <=> 5-Aminolevulinate. 5-Aminolevulinate <=> (S)-4-Amino-5-oxopentanoate (R02272, EC 5.4.3.8). Catalysed by glutamate-1-semialdehyde 2,1-aminomutase: A4V09_05650.
  5-Aminolevulinate <=> Porphobilinogen. 2 5-Aminolevulinate <=> Porphobilinogen + 2 H2O (R00036, EC 4.2.1.24). Catalysed by porphobilinogen synthase: A4V09_05645.
  Hydroxymethylbilane <=> Uroporphyrinogen III. Hydroxymethylbilane <=> Uroporphyrinogen III + H2O (R03165, EC 4.2.1.75). Catalysed by uroporphyrinogen III methyltransferase / synthase: A4V09_05640.
  Uroporphyrinogen III <=> Precorrin 2. 2 S-Adenosyl-L-methionine + Uroporphyrinogen III <=> 2 S-Adenosyl-L-homocysteine + Precorrin 2 (R03194, EC 2.1.1.107). Catalysed by uroporphyrinogen III methyltransferase / synthase: A4V09_05640.
  3-Phospho-D-glycerate <=> 3-Phosphonooxypyruvate. 3-Phospho-D-glycerate + NAD+ <=> 3-Phosphonooxypyruvate + NADH + H+ (R01513, EC 1.1.1.95). Catalysed by D-3-phosphoglycerate dehydrogenase / 2-oxoglutarate reductase: A4V09_04175.
  Glycerone phosphate <=> Methylglyoxal. Glycerone phosphate <=> Methylglyoxal + Orthophosphate (R01016, EC 4.2.3.3). Catalysed by methylglyoxal synthase: A4V09_06065, A4V09_06880, A4V09_10705.
  D-Fructose 6-phosphate <=> D-Fructose 1,6-bisphosphate. Diphosphate + D-Fructose 6-phosphate <=> Orthophosphate + D-Fructose 1,6-bisphosphate (R00764, EC 2.7.1.90). Catalysed by ATP-dependent phosphofructokinase / diphosphate-dependent phosphofructokinase: A4V09_03215, A4V09_10130, A4V09_16885.
  D-Ribose 5-phosphate <=> 5-Phospho-alpha-D-ribose 1-diphosphate. ATP + D-Ribose 5-phosphate <=> AMP + 5-Phospho-alpha-D-ribose 1-diphosphate (R01049, EC 2.7.6.1). Catalysed by ribose-phosphate pyrophosphokinase: A4V09_05375, A4V09_17000.
  Glutaconyl-1-CoA <=> Crotonoyl-CoA. Glutaconyl-1-CoA <=> Crotonoyl-CoA + CO2 (R03028, EC 1.3.8.6, 7.2.4.5). Catalysed by carboxybiotin decarboxylase: A4V09_05885; glutaconyl-CoA/methylmalonyl-CoA decarboxylase subunit gamma: A4V09_05880; glutaconyl-CoA/methylmalonyl-CoA decarboxylase subunit delta: A4V09_05875.
  L-Serine <=> O-Acetyl-L-serine. L-Serine + Acetyl-CoA <=> O-Acetyl-L-serine + CoA (R00586, EC 2.3.1.30). Catalysed by serine O-acetyltransferase: A4V09_12585.
  Hydrogen sulfide + O-Acetyl-L-serine <=> Acetate + L-Cysteine. O-Acetyl-L-serine + Hydrogen sulfide <=> L-Cysteine + Acetate (R00897, EC 2.5.1.47). Catalysed by cysteine synthase: A4V09_11440, A4V09_21485.
  L-Serine <=> 5,10-Methylenetetrahydromethanopterin. L-Serine + 5,6,7,8-Tetrahydromethanopterin <=> 5,10-Methylenetetrahydromethanopterin + Glycine + H2O (R09099, EC 2.1.2.1). Catalysed by glycine hydroxymethyltransferase: A4V09_16325.
  2-Phospho-D-glycerate <=> 3-Phospho-D-glycerate (R01518, EC 5.4.2.12). Catalysed by 2,3-bisphosphoglycerate-independent phosphoglycerate mutase: A4V09_03970; 2,3-bisphosphoglycerate-independent phosphoglycerate mutase: A4V09_22765.
  alpha-D-Glucose 6-phosphate <=> beta-D-Fructose 6-phosphate (R02740, EC 5.3.1.9). Catalysed by glucose-6-phosphate isomerase: A4V09_21870.
  Formate <=> CO2. Formate + Coenzyme F420 <=> CO2 + Reduced coenzyme F420 (R10797, EC 1.17.98.3). Catalysed by formate dehydrogenase (coenzyme F420) beta subunit: A4V09_16705.
  Formylmethanofuran <=> Formate. Formylmethanofuran + H2O <=> Formate + Methanofuran (R08060, EC 1.2.7.12). Catalysed by formylmethanofuran dehydrogenase subunit E: A4V09_17810.
  S-(Hydroxymethyl)glutathione <=> S-Formylglutathione. S-(Hydroxymethyl)glutathione + NAD+ <=> S-Formylglutathione + NADH + H+ (R06983, EC 1.1.1.284). Catalysed by S-(hydroxymethyl)glutathione dehydrogenase / alcohol dehydrogenase: A4V09_11755.
  Methylamine <=> N-Methyl-L-glutamate. Methylamine + L-Glutamate <=> Ammonia + N-Methyl-L-glutamate (R01586, EC 2.1.1.21). Catalysed by methylamine---glutamate N-methyltransferase subunit C: A4V09_20620.
  2-Dehydro-3-deoxy-D-gluconate <=> (4S)-4,6-Dihydroxy-2,5-dioxohexanoate. 2-Dehydro-3-deoxy-D-gluconate + NAD+ <=> (4S)-4,6-Dihydroxy-2,5-dioxohexanoate + NADH + H+ (R01542, EC 1.1.1.127). Catalysed by 2-dehydro-3-deoxy-D-gluconate 5-dehydrogenase: A4V09_03460, A4V09_20420.
  L-Aspartate 4-semialdehyde <=> (2S,4S)-4-Hydroxy-2,3,4,5-tetrahydrodipicolinate. L-Aspartate 4-semialdehyde + Pyruvate <=> (2S,4S)-4-Hydroxy-2,3,4,5-tetrahydrodipicolinate + H2O (R10147, EC 4.3.3.7). Catalysed by 4-hydroxy-tetrahydrodipicolinate synthase: A4V09_07680, A4V09_22715.
  Xanthine <=> Urate. Xanthine + NAD+ + H2O <=> Urate + NADH + H+ (R02103, EC 1.17.1.4). Catalysed by xanthine dehydrogenase molybdenum-binding subunit: A4V09_03605; xanthine dehydrogenase FAD-binding subunit: A4V09_03610; xanthine dehydrogenase iron-sulfur-binding subunit: A4V09_03615.
  Ammonia <=> L-Glutamine. ATP + L-Glutamate + Ammonia <=> ADP + Orthophosphate + L-Glutamine (R00253, EC 6.3.1.2). Catalysed by glutamine synthetase: A4V09_15430, A4V09_20050, A4V09_20150, A4V09_21605.
  Acrylic acid <=> Acrylamide. Acrylic acid + Ammonia <=> Acrylamide + H2O (R05551, EC 3.5.1.4). Catalysed by amidase: A4V09_07510, A4V09_20970.
  3'-Phosphoadenylyl sulfate <=> Adenylyl sulfate. 3'-Phosphoadenylyl sulfate + H2O <=> Adenylyl sulfate + Orthophosphate (R00508, EC 3.1.3.7). Catalysed by bifunctional oligoribonuclease and PAP phosphatase NrnA: A4V09_11650.
  Thiosulfate <=> Sulfite. Thiosulfate + Cyanide ion <=> Sulfite + Thiocyanate (R01931, EC 2.8.1.1). Catalysed by thiosulfate sulfurtransferase: A4V09_00245.
  Carbamoyl phosphate <=> Ammonia + CO2. ATP + Ammonia + HCO3- <=> ADP + Carbamoyl phosphate + H2O (R00150, EC 2.7.2.2). Catalysed by carbamate kinase: A4V09_02580, A4V09_12470.
  UDP-glucose <=> UDP-glucuronate. UDP-glucose + H2O + 2 NAD+ <=> UDP-glucuronate + 2 NADH + 2 H+ (R00286, EC 1.1.1.22). Catalysed by UDPglucose 6-dehydrogenase: A4V09_01915.
  (R)-Lactate <=> Pyruvate. (R)-Lactate + NAD+ <=> Pyruvate + NADH + H+ (R00704, EC 1.1.1.28). Catalysed by D-lactate dehydrogenase: A4V09_04380.
  Ethanol <=> Acetaldehyde. Ethanol + NADP+ <=> Acetaldehyde + NADPH + H+ (R00746, EC 1.1.1.2). Catalysed by alcohol dehydrogenase (NADP+): A4V09_16540.
  Ethanol <=> Acetaldehyde. Ethanol + NAD+ <=> Acetaldehyde + NADH + H+ (R00754, EC 1.1.1.1). Catalysed by S-(hydroxymethyl)glutathione dehydrogenase / alcohol dehydrogenase: A4V09_11755; acetaldehyde dehydrogenase / alcohol dehydrogenase: A4V09_22695.
  D-Fructose 1-phosphate <=> Glycerone phosphate. D-Fructose 1-phosphate <=> Glycerone phosphate + D-Glyceraldehyde (R02568, EC 4.1.2.13). Catalysed by fructose-bisphosphate aldolase, class I: A4V09_09260; fructose-bisphosphate aldolase, class II: A4V09_10125, A4V09_14610, A4V09_23415.
  alpha-D-Glucose <=> beta-D-Glucose (R01602, EC 5.1.3.3). Catalysed by aldose 1-epimerase: A4V09_08400, A4V09_17480.
  beta-D-Glucose <=> beta-D-Glucose 6-phosphate. ATP + beta-D-Glucose <=> ADP + beta-D-Glucose 6-phosphate (R01600, EC 2.7.1.2). Catalysed by glucokinase: A4V09_00915, A4V09_03095, A4V09_23130.
  alpha-D-Glucose <=> alpha-D-Glucose 6-phosphate. ATP + alpha-D-Glucose <=> ADP + alpha-D-Glucose 6-phosphate (R01786, EC 2.7.1.2). Catalysed by glucokinase: A4V09_00915, A4V09_03095, A4V09_23130.
  D-Glucose 1-phosphate <=> alpha-D-Glucose 6-phosphate (R00959, EC 5.4.2.2). Catalysed by phosphoglucomutase: A4V09_07535, A4V09_13345.
  Butanal <=> Butanoyl-CoA. Butanal + CoA + NAD+ <=> Butanoyl-CoA + NADH + H+ (R01172, EC 1.2.1.10). Catalysed by acetaldehyde dehydrogenase (acetylating): A4V09_06235; acetaldehyde dehydrogenase / alcohol dehydrogenase: A4V09_22695.
  Butanoyl-CoA <=> Crotonoyl-CoA. Butanoyl-CoA + NAD+ <=> Crotonoyl-CoA + NADH + H+ (R01171, EC 1.3.1.44). Catalysed by enoyl-[acyl-carrier protein] reductase / trans-2-enoyl-CoA reductase (NAD+): A4V09_11595.
  myo-Inositol <=> 2,4,6/3,5-Pentahydroxycyclohexanone. myo-Inositol + NAD+ <=> 2,4,6/3,5-Pentahydroxycyclohexanone + NADH + H+ (R01183, EC 1.1.1.18). Catalysed by myo-inositol 2-dehydrogenase / D-chiro-inositol 1-dehydrogenase: A4V09_01405, A4V09_13810, A4V09_23355, A4V09_23395.
  2,4,6/3,5-Pentahydroxycyclohexanone <=> 3D-3,5/4-Trihydroxycyclohexane-1,2-dione. 2,4,6/3,5-Pentahydroxycyclohexanone <=> 3D-3,5/4-Trihydroxycyclohexane-1,2-dione + H2O (R02782, EC 4.2.1.44). Catalysed by inosose dehydratase: A4V09_01420, A4V09_15300, A4V09_23400.
  3D-3,5/4-Trihydroxycyclohexane-1,2-dione <=> 5-Deoxy-D-glucuronate. 3D-3,5/4-Trihydroxycyclohexane-1,2-dione + H2O <=> 5-Deoxy-D-glucuronate (R08603, EC 3.7.1.22). Catalysed by 3D-(3,5/4)-trihydroxycyclohexane-1,2-dione acylhydrolase (decyclizing): A4V09_23325.
  5-Deoxy-D-glucuronate <=> 2-Deoxy-5-keto-D-gluconic acid (R08503, EC 5.3.1.30). Catalysed by 5-deoxy-glucuronate isomerase: A4V09_23330.
  2-Deoxy-5-keto-D-gluconic acid <=> 2-Deoxy-5-keto-D-gluconic acid 6-phosphate. 2-Deoxy-5-keto-D-gluconic acid + ATP <=> 2-Deoxy-5-keto-D-gluconic acid 6-phosphate + ADP (R05661, EC 2.7.1.92). Catalysed by 5-dehydro-2-deoxygluconokinase: A4V09_23320.
  Benzoyl phosphate <=> Benzoate. Benzoyl phosphate + H2O <=> Benzoate + Orthophosphate (R01421, EC 3.6.1.7). Catalysed by acylphosphatase: A4V09_14655.
  D-Glucuronate <=> D-Fructuronate (R01482, EC 5.3.1.12). Catalysed by glucuronate isomerase: A4V09_11495.
  O-Phospho-L-homoserine <=> L-Threonine. O-Phospho-L-homoserine + H2O <=> L-Threonine + Orthophosphate (R01466, EC 4.2.3.1). Catalysed by threonine synthase: A4V09_08420.
  L-Threonine <=> Glycine. L-Threonine <=> Glycine + Acetaldehyde (R00751, EC 4.1.2.48). Catalysed by threonine aldolase: A4V09_17270, A4V09_20965.
  L-Homoserine <=> L-Aspartate 4-semialdehyde. L-Homoserine + NAD+ <=> L-Aspartate 4-semialdehyde + NADH + H+ (R01773, EC 1.1.1.3). Catalysed by homoserine dehydrogenase: A4V09_10225, A4V09_22760.
  L-Homoserine <=> L-Aspartate 4-semialdehyde. L-Homoserine + NADP+ <=> L-Aspartate 4-semialdehyde + NADPH + H+ (R01775, EC 1.1.1.3). Catalysed by homoserine dehydrogenase: A4V09_10225, A4V09_22760.
  L-Homoserine <=> O-Succinyl-L-homoserine. Succinyl-CoA + L-Homoserine <=> CoA + O-Succinyl-L-homoserine (R01777, EC 2.3.1.46). Catalysed by homoserine O-succinyltransferase/O-acetyltransferase: A4V09_02960, A4V09_11165.
  L-Rhamnose <=> L-Rhamnulose (R02437, EC 5.3.1.14). Catalysed by L-rhamnose isomerase: A4V09_15315.
  L-Rhamnulose <=> L-Rhamnulose 1-phosphate. ATP + L-Rhamnulose <=> ADP + L-Rhamnulose 1-phosphate (R03014, EC 2.7.1.5). Catalysed by rhamnulokinase: A4V09_13745, A4V09_15320.
  L-Rhamnulose 1-phosphate <=> (S)-Lactaldehyde + Glycerone phosphate. L-Rhamnulose 1-phosphate <=> Glycerone phosphate + (S)-Lactaldehyde (R02263, EC 4.1.2.19). Catalysed by rhamnulose-1-phosphate aldolase: A4V09_15310.
  (S)-Lactate <=> Pyruvate. (S)-Lactate + NAD+ <=> Pyruvate + NADH + H+ (R00703, EC 1.1.1.27). Catalysed by L-lactate dehydrogenase: A4V09_16730.
  D-Mannonate <=> D-Fructuronate. D-Mannonate + NAD+ <=> D-Fructuronate + NADH + H+ (R02454, EC 1.1.1.57). Catalysed by fructuronate reductase: A4V09_16445.
  6-Hydroxyhexanoic acid <=> Adipate semialdehyde. 6-Hydroxyhexanoic acid + NADP+ <=> Adipate semialdehyde + NADPH + H+ (R05231, EC 1.1.1.2). Catalysed by alcohol dehydrogenase (NADP+): A4V09_16540.
  N-Succinyl-LL-2,6-diaminoheptanedioate <=> LL-2,6-Diaminoheptanedioate. N-Succinyl-LL-2,6-diaminoheptanedioate + H2O <=> Succinate + LL-2,6-Diaminoheptanedioate (R02734, EC 3.5.1.18). Catalysed by succinyl-diaminopimelate desuccinylase: A4V09_03260, A4V09_18010.
  LL-2,6-Diaminoheptanedioate <=> meso-2,6-Diaminoheptanedioate (R02735, EC 5.1.1.7). Catalysed by diaminopimelate epimerase: A4V09_01505, A4V09_23485.
  meso-2,6-Diaminoheptanedioate <=> L-Lysine. meso-2,6-Diaminoheptanedioate <=> L-Lysine + CO2 (R00451, EC 4.1.1.20). Catalysed by diaminopimelate decarboxylase: A4V09_03125, A4V09_12275.
  L-Fucose <=> L-Fuculose (R03163, EC 5.3.1.25, 5.3.1.3). Catalysed by L-fucose/D-arabinose isomerase: A4V09_13750.
  L-Fuculose 1-phosphate <=> (S)-Lactaldehyde + Glycerone phosphate. L-Fuculose 1-phosphate <=> Glycerone phosphate + (S)-Lactaldehyde (R02262, EC 4.1.2.17). Catalysed by L-fuculose-phosphate aldolase: A4V09_13740.
  D-Fructose <=> D-Fructose 1-phosphate. Protein N(pi)-phospho-L-histidine + D-Fructose <=> Protein histidine + D-Fructose 1-phosphate (R03232, EC 2.7.1.202). Catalysed by fructose PTS system EIIBC or EIIC component: A4V09_21170.
  2-Carboxy-2,5-dihydro-5-oxofuran-2-acetate <=> 2-Oxo-2,3-dihydrofuran-5-acetate. 2-Carboxy-2,5-dihydro-5-oxofuran-2-acetate <=> 2-Oxo-2,3-dihydrofuran-5-acetate + CO2 (R03470, EC 4.1.1.44). Catalysed by 4-carboxymuconolactone decarboxylase: A4V09_10745, A4V09_14510.
  D-Allose 6-phosphate <=> D-Allulose 6-phosphate (R09030, EC 5.3.1.6). Catalysed by ribose 5-phosphate isomerase B: A4V09_13375.
  2-Aminoethylphosphonate <=> Phosphonoacetaldehyde. 2-Aminoethylphosphonate + Pyruvate <=> Phosphonoacetaldehyde + L-Alanine (R04152, EC 2.6.1.37). Catalysed by 2-aminoethylphosphonate-pyruvate transaminase: A4V09_20270.
  O-Phospho-L-serine <=> 3-Phosphonooxypyruvate. O-Phospho-L-serine + 2-Oxoglutarate <=> 3-Phosphonooxypyruvate + L-Glutamate (R04173, EC 2.6.1.52). Catalysed by phosphoserine aminotransferase: A4V09_04170.
  2,3,4,5-Tetrahydrodipicolinate <=> (2S,4S)-4-Hydroxy-2,3,4,5-tetrahydrodipicolinate. 2,3,4,5-Tetrahydrodipicolinate + NAD+ + H2O <=> (2S,4S)-4-Hydroxy-2,3,4,5-tetrahydrodipicolinate + NADH + H+ (R04198, EC 1.17.1.8). Catalysed by 4-hydroxy-tetrahydrodipicolinate reductase: A4V09_22720.
  2,3,4,5-Tetrahydrodipicolinate <=> (2S,4S)-4-Hydroxy-2,3,4,5-tetrahydrodipicolinate. 2,3,4,5-Tetrahydrodipicolinate + NADP+ + H2O <=> (2S,4S)-4-Hydroxy-2,3,4,5-tetrahydrodipicolinate + NADPH + H+ (R04199, EC 1.17.1.8). Catalysed by 4-hydroxy-tetrahydrodipicolinate reductase: A4V09_22720.
  N-Succinyl-LL-2,6-diaminoheptanedioate <=> N-Succinyl-2-L-amino-6-oxoheptanedioate. N-Succinyl-LL-2,6-diaminoheptanedioate + 2-Oxoglutarate <=> N-Succinyl-2-L-amino-6-oxoheptanedioate + L-Glutamate (R04475, EC 2.6.1.17). Catalysed by acetylornithine/N-succinyldiaminopimelate aminotransferase: A4V09_13455.
  Chloroacetaldehyde <=> Chloroacetic acid. Chloroacetaldehyde + NAD+ + H2O <=> Chloroacetic acid + NADH + H+ (R05286, EC 1.2.1.3). Catalysed by aldehyde dehydrogenase (NAD+): A4V09_09965.
  trans-3-Chloro-2-propene-1-ol <=> trans-3-Chloroallyl aldehyde. trans-3-Chloro-2-propene-1-ol + NAD+ <=> trans-3-Chloroallyl aldehyde + NADH + H+ (R05233, EC 1.1.1.1). Catalysed by S-(hydroxymethyl)glutathione dehydrogenase / alcohol dehydrogenase: A4V09_11755; acetaldehyde dehydrogenase / alcohol dehydrogenase: A4V09_22695.
  trans-3-Chloroallyl aldehyde <=> trans-3-Chloroacrylic acid. trans-3-Chloroallyl aldehyde + H2O <=> trans-3-Chloroacrylic acid + 2 H+ (R05237, EC 1.2.1.3). Catalysed by aldehyde dehydrogenase (NAD+): A4V09_09965.
  cis-3-Chloro-2-propene-1-ol <=> cis-3-Chloroallyl aldehyde. cis-3-Chloro-2-propene-1-ol + NAD+ <=> cis-3-Chloroallyl aldehyde + NADH + H+ (R05234, EC 1.1.1.1). Catalysed by S-(hydroxymethyl)glutathione dehydrogenase / alcohol dehydrogenase: A4V09_11755; acetaldehyde dehydrogenase / alcohol dehydrogenase: A4V09_22695.
  cis-3-Chloroallyl aldehyde <=> cis-3-Chloroacrylic acid. cis-3-Chloroallyl aldehyde + H2O <=> cis-3-Chloroacrylic acid + 2 H+ (R05238, EC 1.2.1.3). Catalysed by aldehyde dehydrogenase (NAD+): A4V09_09965.
  Phenylpropanoate <=> trans-Cinnamate. Phenylpropanoate + NAD+ <=> trans-Cinnamate + NADH + H+ (R02252, EC 1.3.1.31). Catalysed by 2-enoate reductase: A4V09_01960, A4V09_08560.
  D-Mannonate <=> 2-Dehydro-3-deoxy-D-gluconate. D-Mannonate <=> 2-Dehydro-3-deoxy-D-gluconate + H2O (R05606, EC 4.2.1.8). Catalysed by mannonate dehydratase: A4V09_16440; mannonate dehydratase: A4V09_03435.
  1-Hydroxymethylnaphthalene <=> 1-Naphthaldehyde. 1-Hydroxymethylnaphthalene + NAD+ <=> 1-Naphthaldehyde + NADH + H+ (R06917, EC 1.1.1.1). Catalysed by S-(hydroxymethyl)glutathione dehydrogenase / alcohol dehydrogenase: A4V09_11755; acetaldehyde dehydrogenase / alcohol dehydrogenase: A4V09_22695.
  (2-Naphthyl)methanol <=> 2-Naphthaldehyde. (2-Naphthyl)methanol + NAD+ <=> 2-Naphthaldehyde + NADH + H+ (R06927, EC 1.1.1.1). Catalysed by S-(hydroxymethyl)glutathione dehydrogenase / alcohol dehydrogenase: A4V09_11755; acetaldehyde dehydrogenase / alcohol dehydrogenase: A4V09_22695.
  2-Phenylacetamide <=> Phenylacetic acid. 2-Phenylacetamide + H2O <=> Phenylacetic acid + Ammonia (R02540, EC 3.5.1.4). Catalysed by amidase: A4V09_07510, A4V09_20970.
  Benzamide <=> Benzoate. Benzamide + H2O <=> Benzoate + Ammonia (R05590, EC 3.5.1.4). Catalysed by amidase: A4V09_07510, A4V09_20970.
  2,4-Diamino-6-nitrotoluene <=> 2,4-Diamino-6-hydroxylaminotoluene (R08034, EC 1.2.7.1, 1.2.7.4). Catalysed by pyruvate ferredoxin oxidoreductase alpha subunit: A4V09_11175, A4V09_15250; pyruvate ferredoxin oxidoreductase beta subunit: A4V09_11170; pyruvate ferredoxin oxidoreductase delta subunit: A4V09_11180; pyruvate ferredoxin oxidoreductase gamma subunit: A4V09_11185, A4V09_15255; anaerobic carbon-monoxide dehydrogenase iron sulfur subunit: A4V09_05815, A4V09_14840; anaerobic carbon-monoxide dehydrogenase catalytic subunit: A4V09_05450, A4V09_05810.
  1D-chiro-Inositol <=> 1-Keto-D-chiro-inositol. 1D-chiro-Inositol + NAD+ <=> 1-Keto-D-chiro-inositol + NADH + H+ (R09951, EC 1.1.1.369). Catalysed by myo-inositol 2-dehydrogenase / D-chiro-inositol 1-dehydrogenase: A4V09_01405, A4V09_13810, A4V09_23355, A4V09_23395.
  1-Keto-D-chiro-inositol <=> 2,4,6/3,5-Pentahydroxycyclohexanone (R09952, EC 5.3.99.11). Catalysed by 2-keto-myo-inositol isomerase: A4V09_01410.

## Other genes on the map
  A4V09_22915: 5-dehydro-4-deoxy-D-glucuronate isomerase [K01815; EC 5.3.1.17]
  A4V09_13735: fucose isomerase [K02431; EC 5.1.3.29]
  A4V09_06425: 5,10-methylene tetrahydromethanopterin reductase [K25007]
  A4V09_06420: electron transport complex subunit RsxC [K25008; EC 7.-.-.-]

## Modules complete in this genome
  Pentose phosphate pathway (Pentose phosphate cycle) (M00004)
  Pentose phosphate pathway, oxidative phase, glucose-6P => ribulose-5P (M00006)
  Pentose phosphate pathway, non-oxidative phase, fructose-6P => ribose-5P (M00007)
  Galacturonate degradation, bacteria, galacturonate => pyruvate + glyceraldehyde-3P (M00631)
  Phosphate acetyltransferase-acetate kinase pathway, acetyl-CoA => acetate (M00579)

## Related pathways
  Glycolysis / Gluconeogenesis; Citrate cycle (TCA cycle); Pentose phosphate pathway; Pentose and glucuronate interconversions; Fructose and mannose metabolism; Ascorbate and aldarate metabolism; Purine metabolism; Glycine, serine and threonine metabolism; Lysine biosynthesis; Lysine degradation; Tyrosine metabolism; Phenylalanine metabolism; Benzoate degradation; Phosphonate and phosphinate metabolism; Inositol phosphate metabolism; Pyruvate metabolism; Chloroalkane and chloroalkene degradation; Naphthalene degradation; Aminobenzoate degradation; Glyoxylate and dicarboxylate metabolism; Nitrotoluene degradation; Styrene degradation; Methane metabolism; Carbon fixation by Calvin cycle; Other carbon fixation pathways; Vitamin B6 metabolism; Nicotinate and nicotinamide metabolism; Nitrogen metabolism; Sulfur metabolism
